Glycerolipid metabolism in Leyella stercorea DSM 18206
Subsystem of 1002367.3 (emmamglass/ProbioticsAndWomensHealth), a genome-scale metabolic model of Leyella stercorea DSM 18206. It holds 4 reactions and 8 genes.
The model file names no subsystems; reactions are grouped by the subsystem or pathway that their identifiers have in BiGG, VMH, KEGG or MetaCyc, so a group may be only a fragment of its pathway.
The model names genes by KEGG entries, such as pje:CRM71_07730. These are probably homologs, not this organism's own genes.

reaction | equation | compartment | EC | gene rule | PMID
rxn15469_c: Digalactosyl-diacylglycerol galactohydrolase | 2,3-Di-O-acyl-1-O-(6-O-alpha-D-galactosyl-beta-D-galactosyl)-D- glycerol + H2O ⇌ MGDG + alpha-D-Galactose | cytosol | 3.2.1.22 | pje:CRM71_07730 or alq:C7Y71_002135 or dun:FDZ78_09130 or pfus:ADJ77_05440 | -
rxn06850_c: Phosphatidylglycerol:Membrane-Derived-Oligosaccharide-D-Glucose Glycerophosphotransferase | Diglucosyl-diacylglycerol + Phosphatidylglycerol ⇌ Glycerophosphoglycoglycerolipid + 1,2-Diacyl-sn-glycerol | cytosol | 2.7.8.20 | bcae:A4V03_15105 | -
rxn06219_c: UDPglucose:1,2-diacylglycerol 3-D-glucosyltransferase | UDP-glucose + 1,2-Diacyl-sn-glycerol ⇌ Glcbeta1->3acyl2Gro + UDP | cytosol | 2.4.1.157, 2.4.1.336 | ceo:ETSB_0642 | -
rxn06139_c: ATP:1,2-diacylglycerol 3-phosphotransferase | ATP + 1,2-Diacyl-sn-glycerol ⇌ 1,2-diacyl-sn-glycerol 3-phosphate + ADP + H+ | cytosol | 2.7.1.107 | poc:NCTC13071_01867 or btho:Btheta7330_03777 | -

Genes: ceo:ETSB_0642, pje:CRM71_07730, alq:C7Y71_002135, dun:FDZ78_09130, pfus:ADJ77_05440, poc:NCTC13071_01867, btho:Btheta7330_03777, bcae:A4V03_15105